De Novo Triacylglycerol Biosynthesis TG(18:0/14:0/18:1(11Z)) (SMP0150954)

Organism: Bos taurus
Category: Metabolite Pathway / Metabolic
Propagated by homology from SMP0016041

Description:
A triglyceride (TG, triacylglycerol, TAG, or triacylglyceride) is an ester derived from glycerol and three fatty acids. Triglycerides are the main constituents of body fat in humans and other animals, as well as vegetable fat. They are also present in the blood to enable the bidirectional transference of adipose fat and blood glucose from the liver, and are a major component of human skin oils. (Wikipedia) De novo biosynthesis of triglycerides is also known as the phosphatidic acid pathway, and it is mainly associated with the liver and adipose tissue. All membrane-localized enzymes are coloured dark green in the image. First, dihydroxyacetone phosphate (or glycerone phosphate) from glycolysis is used by the cytosolic enzyme glycerol-3-phosphate dehydrogenase [NAD(+)] to synthesize sn-glycerol 3-phosphate. Second, the mitochondrial outer membrane enzyme glycerol-3-phosphate acyltransferase esterifies an acyl-group to the sn-1 position of sn-glycerol 3-phosphate to form 1-acyl-sn-glycerol 3-phosphate (lysophosphatidic acid or LPA). The next three steps are localized to the endoplasmic reticulum membrane. The enzyme 1-acyl-sn-glycerol-3-phosphate acyltransferase converts LPA into phosphatidic acid (1,2-diacyl-sn-glycerol 3-phosphate) by esterifying an acyl-group to the sn-2 position of the glycerol backbone. Next, magnesium-dependent phosphatidate phosphatase catalyzes the conversion of phosphatidic acid into diacylglycerol. Last, the enzyme diacylglycerol O-acyltransferase synthesizes triacylglycerol from diacylglycerol and a fatty acyl-CoA.

Reactions among these elements:
1. Dihydroxyacetone phosphate + NADH => Glycerol 3-phosphate + NAD; catalysed by Glycerol-3-phosphate dehydrogenase [NAD(+)], cytoplasmic (GPD1)
2. Stearoyl-CoA + Glycerol 3-phosphate => Coenzyme A + LysoPA(18:0/0:0); catalysed by Glycerol-3-phosphate acyltransferase (GNPAT), glycerol-3-phosphate acyltransferase
3. LysoPA(18:0/0:0) + Tetradecanoyl-CoA  => Coenzyme A + PA(18:0/14:0); catalysed by 1-Acyl-sn-glycerol-3-phosphate acyltransferase
4. PA(18:0/14:0) + Water => DG(18:0/14:0/0:0) + Phosphate; catalysed by Phosphatidate phosphatase
5. DG(18:0/14:0/0:0) + cis-Vaccenoyl-CoA => TG(18:0/14:0/18:1(11Z))[iso6] + Coenzyme A; catalysed by Diacylglycerol O-acyltransferase

Proteins:
Glycerol-3-phosphate dehydrogenase [NAD(+)], cytoplasmic (GPD1, Q5EA88)

Metabolites:
cis-Vaccenoyl-CoA; Coenzyme A; DG(18:0/14:0/0:0); Dihydroxyacetone phosphate; Glycerol 3-phosphate; Hydrogen Ion; LysoPA(18:0/0:0); NAD; NADH; PA(18:0/14:0); Phosphate; Stearoyl-CoA; Tetradecanoyl-CoA ; TG(18:0/14:0/18:1(11Z))[iso6]; Water

References:
PMID 16305752, PMID 16276094, PMID 11860120, PMID 19393038, PMID 11827942, PMID 12077321